Amino sugar and nucleotide sugar metabolism in Wolinella succinogenes (strain ATCC 29543 / DSM 1740 / LMG 7466 / NCTC 11488 / FDC 602W)
Subsystem of Path2Models BMID000000141982, a genome-scale metabolic model of Wolinella succinogenes (strain ATCC 29543 / DSM 1740 / LMG 7466 / NCTC 11488 / FDC 602W). It holds 25 reactions and 20 genes.
The model assigns no subsystems; reactions are grouped by the KEGG pathway of their KEGG reaction, so a group may be only a fragment of its pathway. Arrows are two-way because the pipeline did not curate directions.

reaction | equation | compartment | EC | gene rule | PMID
MNXR37123_i: UTP:alpha-D-glucose-1-phosphate uridylyltransferase | H(+) + diphosphate(3-) + UDP-D-glucose(2-) ⇌ H(+) + UTP (3-) + alpha-D-glucose 1-phosphate(2-) | intracellular | 2.7.7.9 | WS0340 | -
MNXR34277_i: alpha-D-Glucose 1-phosphate 1,6-phosphomutase | alpha-D-glucose 6-phosphate(2-) ⇌ alpha-D-glucose 1-phosphate(2-) | intracellular | 5.4.2.10, 5.4.2.2, 5.4.2.5, 5.4.2.6, 5.4.2.8 | WS2001 | -
MNXR5200_i: UTP:N-acetyl-alpha-D-glucosamine-1-phosphate uridylyltransferase | H(+) + diphosphate(3-) + UDP-N-acetyl-alpha-D-glucosamine(2-) ⇌ H(+) + UTP (3-) + N-acetyl-alpha-D-glucosamine 1-phosphate(2-) | intracellular | 2.7.7.23 | WS2089 | -
MNXR2417_i: Acetyl-CoA:D-glucosamine-1-phosphate N-acetyltransferase | H(+) + CoA + N-acetyl-alpha-D-glucosamine 1-phosphate(2-) ⇌ acetyl-CoA(4-) + alpha-D-glucosamine 1-phosphate(1-) | intracellular | 2.3.1.157 | WS2089 | -
MNXR61241_i: acetyl-CoA:UDP-4-amino-4,6-dideoxy-N-acetyl-beta-L-altrosamine 4-N-acetyltransferase | H(+) + CoA + UDP-2,4-diacetamido-2,4,6-trideoxy-beta-L-altrose ⇌ acetyl-CoA(4-) + UDP-4-amino-4,6-dideoxy-N-acetyl-beta-L-altrosamine | intracellular | 2.3.1.202 | WS2108 | -
MNXR61237_i: UDP-4-amino-4,6-dideoxy-N-acetyl-beta-L-altrosamine:2-oxoglutarate aminotransferase | 2-oxoglutarate + UDP-4-amino-4,6-dideoxy-N-acetyl-beta-L-altrosamine ⇌ UDP-2-acetamido-2,6-dideoxy-beta-L-arabino-hex-4-ulose + L-glutamate | intracellular | 2.6.1.92 | WS1076 | -
MNXR13250_i: UDP-N-acetylglucosamine hydro-lyase (inverting; UDP-2-acetamido-2,6-dideoxy-beta-L-arabino-hexos-4-ulose-forming) | UDP-N-acetyl-alpha-D-glucosamine(2-) ⇌ UDP-2-acetamido-2,6-dideoxy-beta-L-arabino-hex-4-ulose + H2O | intracellular | 4.2.1.115 | WS2061 | -
MNXR37162_i: L-glutamine:D-fructose-6-phosphate isomerase (deaminating) | L-glutamine zwitterion + beta-D-fructofuranose 6-phosphate(2-) ⇌ 2-ammonio-2-deoxy-D-glucopyranose 6-phosphate(1-) + L-glutamate | intracellular | 2.6.1.16 | WS0022 | -
MNXR4183_i: D-Glucosamine 1-phosphate 1,6-phosphomutase | alpha-D-glucosamine 1-phosphate(1-) ⇌ 2-ammonio-2-deoxy-D-glucopyranose 6-phosphate(1-) | intracellular | 5.4.2.10, 5.4.2.2 | WS0818 | -
MNXR37125_i: D-glucosamine-6-phosphate aminohydrolase (ketol isomerizing) | H2O + 2-ammonio-2-deoxy-D-glucopyranose 6-phosphate(1-) ⇌ NH4(+) + beta-D-fructofuranose 6-phosphate(2-) | intracellular | 3.5.99.6 | WS0022 | -
MNXR35757_i: alpha-D-Glucose 6-phosphate ketol-isomerase | beta-D-fructofuranose 6-phosphate(2-) ⇌ alpha-D-glucose 6-phosphate(2-) | intracellular | 5.3.1.9 | WS1027 | -
MNXR61391_i: UDP-2-acetamido-3-amino-2,3-dideoxy-alpha-D-glucuronate:2-oxoglutarate aminotransferase | 2-oxoglutarate + UDP-2-acetamido-3-amino-2,3-dideoxy-alpha-D-glucuronate ⇌ UDP-2-acetamido-2-deoxy-alpha-D-ribo-hex-3-uluronate + L-glutamate | intracellular | 2.6.1.-, 2.6.1.98 | WS2186 | -
MNXR61390_i: UDP-N-acetyl-2-amino-2-deoxy-alpha-D-glucuronate:NAD+ 3-oxidoreductase | H(+) + NADH(2-) + UDP-2-acetamido-2-deoxy-alpha-D-ribo-hex-3-uluronate ⇌ UDP-N-2-acetamido-2-deoxy-alpha-D-glucuronate + NAD(+) | intracellular | 1.1.1.-, 1.1.1.335 | WS2188 | -
MNXR60312_i: R06894 | H2O + 2 NAD(+) + UDP-N-acetyl-alpha-D-galactosamine ⇌ 2 H(+) + H(+) + 2 NADH(2-) + UDP-N-2-acetamido-2-deoxy-alpha-D-glucuronate | intracellular | 1.1.1.- | WS0054 | -
MNXR24865_i: UDP-glucose:NAD+ 6-oxidoreductase | H2O + UDP-D-glucose(2-) + 2 NAD(+) ⇌ 3 H(+) + 2 NADH(2-) + UDP-alpha-D-glucuronate(3-) | intracellular | 1.1.1.22 | WS0583 | -
MNXR56251_i: UDP-N-acetylmuramate:NADP+ oxidoreductase | H(+) + NADH(2-) + UDP-N-acetyl-3-O-(1-carboxylatovinyl)-alpha-D-glucosamine ⇌ UDP-N-acetyl-alpha-D-muramate + NAD(+) | intracellular | 1.1.1.158 | WS1488 | -
MNXR55988_i: UDP-N-acetylmuramate:NADP+ oxidoreductase | H(+) + UDP-N-acetyl-3-O-(1-carboxylatovinyl)-alpha-D-glucosamine + NADPH ⇌ NADP(+) + UDP-N-acetyl-alpha-D-muramate | intracellular | 1.1.1.158 | WS1488 | -
MNXR5459_i: UDP-glucuronate 4-epimerase | UDP-alpha-D-galacturonate ⇌ UDP-alpha-D-glucuronate(3-) | intracellular | 5.1.3.6 | WS0025 | -
MNXR57324_i: acetyl-CoA:UDP-2-acetamido-3-amino-2,3-dideoxy-alpha-D-glucuronate 3-N-acetyltransferase | H(+) + CoA + UDP-2,3-diacetamido-2,3-dideoxy-alpha-D-glucuronate ⇌ acetyl-CoA(4-) + UDP-2-acetamido-3-amino-2,3-dideoxy-alpha-D-glucuronate | intracellular | 2.3.1.201, 2.3.1.- | WS2187 | -
MNXR4351_i: D-mannose 6-phosphate 1,6-phosphomutase | alpha-D-mannose 1-phosphate(2-) ⇌ D-mannopyranose 6-phosphate(2-) | intracellular | 5.4.2.8 | WS2001 | -
MNXR1223_i: CTP:N-acetylneuraminate cytidylyltransferase | H(+) + diphosphate(3-) + CMP-N-acetyl-beta-neuraminate ⇌ N-acetylneuraminate + CTP(3-) | intracellular | 2.7.7.43 | WS2106 | -
MNXR15600_i: CTP:N-glycoloylneuraminate cytidylyltransferase | H(+) + diphosphate(3-) + CMP-N-glycoloyl-beta-neuraminate(2-) ⇌ N-glycoloylneuraminate + CTP(3-) | intracellular | 2.7.7.43 | WS2106 | -
MNXR55980_i: Phosphoenolpyruvate:UDP-N-acetyl-D-glucosamine 1-carboxyvinyl-transferase | UDP-N-acetyl-alpha-D-glucosamine(2-) + phosphoenolpyruvate ⇌ UDP-N-acetyl-3-O-(1-carboxylatovinyl)-alpha-D-glucosamine + phosphate | intracellular | 2.5.1.7 | WS0342 | -
MNXR19043_i: phosphoenolpyruvate:2,4-bis(acetylamino)-2,4,6-trideoxy-beta-L-altropyranose transferase (phosphate-hydrolysing, 2,7-acetylamino-transfering, 2-carboxy-2-oxoethyl-forming) | H2O + 2,4-diacetamido-2,4,6-trideoxy-beta-L-altrose + phosphoenolpyruvate ⇌ pseudaminate + phosphate | intracellular | 2.5.1.97 | WS2109 | -
MNXR18951_i: 2,3-diacetamido-2,3-dideoxy-alpha-D-glucuronate 2-epimerase | UDP-2,3-diacetamido-2,3-dideoxy-alpha-D-glucuronate ⇌ UDP-2,3-diacetamido-2,3-dideoxy-alpha-D-mannuronate | intracellular | 5.1.3.23 | WS2189 | -

Genes: WS1027, WS2001, WS0340, WS0583, WS0022, WS0025, WS2089, WS2106, WS0818, WS0342, WS1488, WS0054, WS2061, WS1076, WS2108, WS2109, WS2188, WS2186, WS2187, WS2189